beta-Alanine metabolism - Tateyamaria sp. SN6-1
KEGG pathway taty00410
Organism: Tateyamaria sp. SN6-1 (Prokaryotes > Bacteria > Alphaproteobacteria > Tateyamaria)
Derived from the reference map by orthology, which does not show that the pathway is active here.
Only part of this genome's gene assignments is listed here.
Class: Metabolism > Metabolism of other amino acids

[Reactions]
  beta-Alanine => Pantothenate. ATP + (R)-Pantoate + beta-Alanine <=> AMP + Diphosphate + Pantothenate (R02473, EC 6.3.2.1). Catalysed by pantoate--beta-alanine ligase: panC (ACERHN_10920).
  5,6-Dihydrouracil <=> Uracil. 5,6-Dihydrouracil + NAD+ <=> Uracil + NADH + H+ (R00977, EC 1.3.1.1). Catalysed by dihydropyrimidine dehydrogenase (NAD+) subunit PreA: preA (ACERHN_07675).
  3-Ureidopropionate <=> beta-Alanine. 3-Ureidopropionate + H2O <=> beta-Alanine + CO2 + Ammonia (R00905, EC 3.5.1.6). Catalysed by beta-ureidopropionase / N-carbamoyl-L-amino-acid hydrolase: ACERHN_13685.
  3-Aminopropanal => beta-Alanine. 3-Aminopropanal + NAD+ + H2O <=> beta-Alanine + NADH + H+ (R00904, EC 1.2.1.3). Catalysed by aldehyde dehydrogenase (NAD+): ACERHN_12085.
  4-Aminobutyraldehyde => 4-Aminobutanoate. 4-Aminobutyraldehyde + NAD+ + H2O <=> 4-Aminobutanoate + NADH + H+ (R02549, EC 1.2.1.3). Catalysed by aldehyde dehydrogenase (NAD+): ACERHN_12085.
